# Phosphatidylcholine Biosynthesis PC(14:0/22:6(4Z,7Z,10Z,13Z,16Z,19Z)) (SMP0080456, PW081472)

Organism: Bos taurus
Category: Metabolite Pathway / Metabolic
Propagated by homology from SMP0014242

## Reactions and transport
1. PS(14:0/22:6(4Z,7Z,10Z,13Z,16Z,19Z)) => PE(14:0/22:6(4Z,7Z,10Z,13Z,16Z,19Z)) + Carbon dioxide; enzyme: Phosphatidylserine decarboxylase proenzyme, mitochondrial (PISD)
2. Transport: PE(14:0/22:6(4Z,7Z,10Z,13Z,16Z,19Z)) [Mitochondrial Inner Membrane] => PE(14:0/22:6(4Z,7Z,10Z,13Z,16Z,19Z)) [Mitochondrial membrane]
3. Transport: PE(14:0/22:6(4Z,7Z,10Z,13Z,16Z,19Z)) [Endoplasmic Reticulum Membrane] => PE(14:0/22:6(4Z,7Z,10Z,13Z,16Z,19Z)) [Mitochondrial membrane]
4. PE(14:0/22:6(4Z,7Z,10Z,13Z,16Z,19Z)) + S-Adenosylmethionine => S-Adenosylhomocysteine + PE-NMe(14:0/22:6(4Z,7Z,10Z,13Z,16Z,19Z)); enzyme: Phosphatidylethanolamine N-methyltransferase (PEMT)
5. PE-NMe(14:0/22:6(4Z,7Z,10Z,13Z,16Z,19Z)) + S-Adenosylmethionine => S-Adenosylhomocysteine + PE-NMe2(14:0/22:6(4Z,7Z,10Z,13Z,16Z,19Z)); enzyme: Phosphatidylethanolamine N-methyltransferase (PEMT); EC 2.1.1.71
6. PE-NMe2(14:0/22:6(4Z,7Z,10Z,13Z,16Z,19Z)) + S-Adenosylmethionine => S-Adenosylhomocysteine + PC(14:0/22:6(4Z,7Z,10Z,13Z,16Z,19Z)); enzyme: Phosphatidylethanolamine N-methyltransferase (PEMT); EC 2.1.1.71
7. Transport: PC(14:0/22:6(4Z,7Z,10Z,13Z,16Z,19Z)) [Endoplasmic Reticulum Membrane] => PC(14:0/22:6(4Z,7Z,10Z,13Z,16Z,19Z)) [Mitochondrial membrane]
8. Ethanolamine + Adenosine triphosphate => Adenosine diphosphate + Hydrogen Ion + O-Phosphoethanolamine; enzyme: Choline kinase alpha (CHKA); EC 2.7.1.82
9. Cytidine triphosphate + O-Phosphoethanolamine => CDP-Ethanolamine + Pyrophosphate; enzyme: Ethanolamine-phosphate cytidylyltransferase (PCYT2); EC 2.7.7.14
10. CDP-Ethanolamine + DG(14:0/22:6(4Z,7Z,10Z,13Z,16Z,19Z)/0:0) => Cytidine monophosphate + PE(14:0/22:6(4Z,7Z,10Z,13Z,16Z,19Z)); enzyme: Ethanolaminephosphotransferase 1 (SELENOI)
11. Choline + Adenosine triphosphate => Adenosine diphosphate + Phosphorylcholine; enzyme: Choline kinase alpha (CHKA)
12. Cytidine triphosphate + Phosphorylcholine => CDP-Choline + Pyrophosphate; enzyme: Ethanolamine-phosphate cytidylyltransferase (PCYT2); EC 2.7.7.15
13. CDP-Choline + DG(14:0/22:6(4Z,7Z,10Z,13Z,16Z,19Z)/0:0) => Cytidine monophosphate + Hydrogen Ion + PC(14:0/22:6(4Z,7Z,10Z,13Z,16Z,19Z)); enzyme: Ethanolaminephosphotransferase 1 (SELENOI)

## Proteins
Phosphatidylethanolamine N-methyltransferase (PEMT, Q7YRH6); Phosphatidylserine decarboxylase proenzyme, mitochondrial (PISD, Q58DH2); Ethanolamine-phosphate cytidylyltransferase (PCYT2, Q5EA75); Choline kinase alpha (CHKA, F1MI39); Ethanolaminephosphotransferase 1 (SELENOI, Q17QM4)

## Metabolites
Adenosine diphosphate; Adenosine triphosphate; CDP-Choline; CDP-Ethanolamine; Carbon dioxide; Choline; Cytidine monophosphate; Cytidine triphosphate; DG(14:0/22:6(4Z,7Z,10Z,13Z,16Z,19Z)/0:0); Ethanolamine; Hydrogen Ion; O-Phosphoethanolamine; PC(14:0/22:6(4Z,7Z,10Z,13Z,16Z,19Z)); PE(14:0/22:6(4Z,7Z,10Z,13Z,16Z,19Z)); PE-NMe(14:0/22:6(4Z,7Z,10Z,13Z,16Z,19Z)); PE-NMe2(14:0/22:6(4Z,7Z,10Z,13Z,16Z,19Z)); PS(14:0/22:6(4Z,7Z,10Z,13Z,16Z,19Z)); Phosphorylcholine; Pyrophosphate; S-Adenosylhomocysteine; S-Adenosylmethionine

## Description
Phosphatidylcholines (PC) are a class of phospholipids that incorporate a phosphocholine headgroup into a diacylglycerol backbone. They are the most abundant phospholipid in eukaryotic cell membranes and has both structural and signalling roles. In eukaryotes, there exist two phosphatidylcholine biosynthesis pathways: the Kennedy pathway and the methylation pathway. The Kennedy pathway begins with the direct phosphorylation of free choline into phosphocholine followed by conversion into CDP-choline and subsequently phosphatidylcholine. It is the major synthesis route in animals. The methylation pathway involves the 3 successive methylations of phosphatidylethanolamine to form phosphatidylcholine. The first reaction of the Kennedy pathway involves the cytosol-localized enzyme choline/ethanolamine kinase catalyzing the conversion of choline into phosphocholine. Second, choline-phosphate cytidylyltransferase, localized to the endoplasmic reticulum membrane, catalyzes the conversion of phosphocholine to CDP-choline. Last, choline/ethanolaminephosphotransferase catalyzes phosphatidylcholine biosynthesis from CDP-choline. It requires either magnesium or manganese ions as cofactors. A parallel Kennedy pathway forms phosphatidylethanolamine from ethanolamine - the only difference being a different enzyme, ethanolamine-phosphate cytidylyltransferase, catalyzing the second step. Phosphatidylethanolamine is also synthesized from phosphatidylserine in the mitochondrial membrane by phosphatidylserine decarboxylase. Phosphatidylethanolamine funnels into the methylation pathway in which phosphatidylethanolamine N-methyltransferase (PEMT) then catalyzes three sequential N-methylation steps to convert phosphatidylethanolamine to phosphatidylcholine. PEMT uses S-adenosyl-L-methionine as a methyl donor.

## References
PMID 16305752, PMID 19393038, PMID 6859873